Tryptophan metabolism in Listeria monocytogenes 07PF0776
Subsystem of Path2Models BMID000000142608, a genome-scale metabolic model of Listeria monocytogenes 07PF0776. It holds 3 reactions and 4 genes.
The model assigns no subsystems; reactions are grouped by the KEGG pathway of their KEGG reaction, so a group may be only a fragment of its pathway. Arrows are two-way because the pipeline did not curate directions.

- CoA + acetoacetyl-CoA(4-) ⇌ 2 acetyl-CoA(4-) in the intracellular. Acetyl-CoA:acetyl-CoA C-acetyltransferase (EC 2.3.1.16, 2.3.1.9), encoded by MUO_07295. KEGG R00238.
- 2 H(+) + 2 hydrogen peroxide + 2 superoxide + Cinnavalininate ⇌ 2 3-hydroxyanthranilate + 4 dioxygen in the intracellular. R02670 (EC 1.11.1.21, 1.11.1.6), encoded by MUO_14000. KEGG R02670.
- H2O + indole-3-acetamide ⇌ NH4(+) + indole-3-acetate in the intracellular. Indole-3-acetamide amidohydrolase (EC 3.5.1.4), encoded by MUO_04505 or MUO_13000. KEGG R03096.

Genes: MUO_07295, MUO_14000, MUO_04505, MUO_13000